One subsystem of model (BioSystemsUM/merlinv4_paper), a genome-scale metabolic model of an organism or community that the file does not name: 3 reactions and 1 gene.
The model file names no subsystems; reactions are grouped by the subsystem or pathway that their identifiers have in BiGG, VMH, KEGG or MetaCyc, so a group may be only a fragment of its pathway.

- 2 Reduced ferredoxin_Fe8S8XH2 <=> Hydrogen_H2 + 2 Oxidized ferredoxin_Fe8S8X + 2 H+_H in the 11. Reducedferredoxin<=>Hydrogen+Oxidizedferredoxin+H+ (EC 1.12.7.2), encoded by CRv4_Au5_s3_g11137_t1.
- 2 Reduced ferredoxin_Fe8S8XH2 <=> 2 H+_H + Hydrogen_H2 + 2 Oxidized ferredoxin_Fe8S8X in the 9. Reducedferredoxin<=>H++Hydrogen+Oxidizedferredoxin (EC 1.12.7.2), encoded by CRv4_Au5_s3_g11137_t1.
- 2 Reduced ferredoxin_Fe8S8XH2 <=> 2 Oxidized ferredoxin_Fe8S8X + 2 H+_H + Hydrogen_H2 in the 3. Reducedferredoxin<=>Oxidizedferredoxin+H++Hydrogen (EC 1.12.7.2), encoded by CRv4_Au5_s3_g11137_t1.

Subsystem: Pyruvate metabolism;Glyoxylate metabolism